242231.10 (emmamglass/PATHGENN), a genome-scale metabolic model of Neisseria gonorrhoeae FA 1090: subsystems with one or two reactions
The model file names no subsystems; reactions are grouped by the subsystem or pathway that their identifiers have in BiGG, VMH, KEGG or MetaCyc, so a group may be only a fragment of its pathway.
Gene identifiers with a prefix, such as ngk:NGK_0882, appear to be sequence matches in KEGG and can belong to other species.

superpathway of cytosolic glycolysis (plants), pyruvate dehydrogenase and TCA cycle
- NAD + CoA + 2-Oxoglutarate <=> NADH + Succinyl-CoA + CO2 in the cytosol. 2-Oxoglutarate dehydrogenase complex (EC 1.2.1.M9, 1.2.4.2, 1.8.1.4), encoded by ngk:NGK_0882 or nmq:NMBM04240196_1205 or ngo:NGO0562 or ngk:NGK_0874 or ngo:NGO0916.

Aminoacyl-tRNA biosynthesis
- ATP + L-Glutamine + Glu-tRNA(Gln) + H2O <=> ADP + L-Glutamate + Gln-tRNA(Gln) + Phosphate + H+ in the cytosol. Glu-Trna(Gln):L-Glutamine Amido-Ligase(Adp-Forming) (EC 6.3.5.7), encoded by ngo:NGO0660 or ngo:NGO0663 or ngo:NGO0662.
- Asn-tRNA(Asn) + ADP + Phosphate + L-Glutamate + 2 H+ <=> Asp-tRNA(Asn) + H2O + ATP + L-Glutamine in the cytosol. Asp-tRNA(Asn):L-glutamine amido-ligase (ADP-forming) (EC 6.3.5.6), encoded by ngo:NGO0660 or ngo:NGO0663 or ngo:NGO0662.

pyruvate fermentation to acetate and lactate I
- NAD + CoA + Pyruvate <=> NADH + CO2 + Acetyl-CoA in the cytosol. Pyruvate Dehydrogenase (EC 1.2.1.-, 1.2.1.M10, 1.2.4.1), encoded by nmq:NMBM04240196_1205 or ngo:NGO0562 or ngo:NGO0565 or ngk:NGK_0874 or ngo:NGO0564.

Biosynthesis of unsaturated fatty acids
- 3-Oxostearoyl-CoA + NADPH + H+ <=> 3-Hydroxystearoyl-CoA + NADP in the cytosol. rxn07573 (EC 1.1.1.-), encoded by pms:KNP414_06812 or ngk:NGK_1582 or nla:NLA_5790 or ngo:NGO2163.

Glycerolipid metabolism
- Phosphatidylglycerol + Diglucosyl-diacylglycerol <=> Glycerophosphoglycoglycerolipid + 1,2-Diacyl-sn-glycerol in the cytosol. Phosphatidylglycerol:Membrane-Derived-Oligosaccharide-D-Glucose Glycerophosphotransferase (EC 2.7.8.20), encoded by rxy:Rxyl_0854.
- 1,2-Diacyl-sn-glycerol + ATP <=> 1,2-diacyl-sn-glycerol 3-phosphate + ADP + H+ in the cytosol. ATP:1,2-diacylglycerol 3-phosphotransferase (EC 2.7.1.107), encoded by apr:Apre_0330 or ngo:NGO1216.

Chloroalkane and chloroalkene degradation
- cis-3-Chloro-2-propene-1-ol + NAD <=> cis-3-Chloroallyl aldehyde + NADH + H+ in the cytosol. cis-3-Chloro-2-propene-1-ol:NAD+ oxidoreductase (EC 1.1.1.1), encoded by std:SPPN_10495 or ngk:NGK_1317 or ngo:NGO1442 or ngk:NGK_1316.
- Ethyne + H2O + ATP + H+ + Reducedferredoxin <=> Ethylene + ADP + Phosphate + Oxidizedferredoxin in the cytosol. Reduced Ferredoxin:Acetylene Oxidoreductase (Atp-Hydrolysing) (EC 1.18.6.1), encoded by mmq:MmarC5_1528 or fpla:A4U99_06700.

Naphthalene degradation
- (2-Naphthyl)methanol + NAD <=> 2-Naphthaldehyde + NADH + H+ in the cytosol. Alcohol:Nad+ Oxidoreductase (EC 1.1.1.1), encoded by std:SPPN_10495 or ngk:NGK_1317 or ngo:NGO1442 or ngk:NGK_1316.
- 1-Naphthalenemethanol + NAD <=> 1-Naphthaldehyde + NADH + H+ in the cytosol. 1-Hydroxymethylnaphthalene:Nad+ Oxidoreductase (EC 1.1.1.1), encoded by std:SPPN_10495 or ngk:NGK_1317 or ngo:NGO1442 or ngk:NGK_1316.

Retinol metabolism
- Retinol + NAD <=> Retinal + NADH + H+ in the cytosol. Retinol Dehydrogenase (EC 1.1.1.1, 1.1.1.105), encoded by std:SPPN_10495 or ngk:NGK_1317 or ngo:NGO1442 or ngk:NGK_1316.

Galactose metabolism
- UDP-glucose <=> UDP-galactose in the cytosol. 4-epimerase (EC 5.1.3.2), encoded by nmz:NMBNZ0533_0083 or ngo:NGO1896 or mbas:ALGA_1254.

Butirosin and neomycin biosynthesis
- FMNH2 + NAD <=> FMN + NADH + H+ in the cytosol. FMNH2:NAD+ oxidoreductase (EC 1.5.1.-, 1.5.1.29, 1.5.1.39), encoded by lje:BUE77_07795 or ngo:NGO0059.

Kdo transfer to lipid IVA III (Chlamydia)
- CMP-KDO + kdo2-lipid iva <=> Kdo3-lipid IVA + CMP + H+ in the cytosol. Cmp-3-Deoxy-D-Manno-Oct-2-Ulosonate:(Kdo)2-Lipid Iva 3-Deoxy-D-Manno-Oct-2-Ulosonate Transferase [(2->8) Glycosidic Bond-Forming] (EC 2.4.99.14), encoded by ngk:NGK_2338 or hor:Hore_18890.

Pentose and glucuronate interconversions
- UTP + Glucose-1-phosphate <=> PPi + UDP-glucose in the cytosol. GALU (EC 2.7.7.9), encoded by ngo:NGO0220.
- D-Altronate + NAD <=> D-Tagaturonate + NADH + H+ in the cytosol. D-Altronate:NAD+ 3-oxidoreductase (EC 1.1.1.58), encoded by sbu:SpiBuddy_3010.

mannosylfructose biosynthesis
- GDP-mannose + 6-O-phosphonato-beta-D-fructofuranose <=> Mannosylfructose 6-phosphate + GDP in the cytosol. GDP-mannose: D-fructose-6-phosphate 2-alpha-D-mannosyltransferase (EC 2.4.1.246), encoded by obt:OPIT5_27835.

Limonene and pinene degradation
- Perillyl alcohol + NAD <=> Perillaldehyde + NADH + H+ in the cytosol. Perillyl-alcohol:NAD+ oxidoreductase (EC 1.1.1.144), encoded by ag:AAC25032.
- (4S,7R)-4-Isopropenyl-7-methyl-2-oxo-oxepanone + H2O => (3S)-6-Hydroxy-3-isopropenyl-heptanoate + H+ in the cytosol. 4-isopropenyl-7-methyloxepan-2-one lactonohydrolase (EC 3.1.1.83), encoded by lmoi:VV02_08280.

Lipoic acid metabolism
- Apoprotein + Octanoyl-ACP <=> Protein N6-(octanoyl)lysine + H+ + ACP in the cytosol. octanoyl-[acp]:protein N6-octanoyltransferase (EC 2.3.1.181), encoded by ngk:NGK_1020.

Sphingolipid metabolism
- Sulfatide + H2O <=> Sulfate + H+ + Cerebroside in the cytosol. Sulfatide sulfohydrolase (EC 3.1.6.1, 3.1.6.8), encoded by pcay:FRD00_07775.
- Cerebroside + 5-acetamido-3,5-dideoxy-D-glycero-beta-D-galacto-non-2-ulopyranosonate <=> GM4 + H2O in the cytosol. Acylneuraminyl hydrolase (EC 3.2.1.18), encoded by ooi:A6A10_02535 or fcl:A4G17_07460.

Inositol phosphate metabolism
- Inositol 1-phosphate + H2O => L-Inositol + Phosphate in the cytosol. 1D-myo-Inositol 1-phosphate phosphohydrolase (EC 3.1.3.25), encoded by ngo:NGO0671 or ngo:NGO2161.
- Inositol 4-phosphate + H2O => Phosphate + L-Inositol in the cytosol. 1D-myo-Inositol 4-phosphate phosphohydrolase (EC 3.1.3.25), encoded by ngo:NGO0671 or ngo:NGO2161.

Ether lipid metabolism
- 1-Radyl-2-acyl-sn-glycero-3-phosphocholine + H2O <=> Carboxylic acid + 1-Alkyl-sn-glycero-3-phosphocholine + H+ in the cytosol. Plasmanylcholine 2-acylhydrolase (EC 3.1.1.4), encoded by ngk:NGK_1764.
- Plasmenylethanolamine + H2O <=> 1-Alkenylglycerophosphoethanolamine + Carboxylic acid + H+ in the cytosol. Plasmenylethanolamine 2-acylhydrolase (EC 3.1.1.4), encoded by ngk:NGK_1764.

Styrene degradation
- Acrylamide + H2O => Acrylate + NH3 in the cytosol. Acrylamidase (EC 3.5.1.4), encoded by vei:Veis_0353.
- NH3 + PACT => Benzyl cyanide + 2 H2O + H+ in the cytosol. NIT2 (NITRILASE 2) (EC 3.5.5.1), encoded by pse:NH8B_1273.

enterobacterial common antigen biosynthesis
- UDP-N-acetylglucosamine + Undecaprenylphosphate <=> Undecaprenyl diphospho N-acetyl-glucosamine + UMP in the cytosol. Udp-N-Acetyl-D-Glucosamine:Undecaprenyl-Phosphate N-Acetyl-D-Glucosamine Phosphotransferase (EC 2.7.8.33), encoded by gur:Gura_3046.

Fluorobenzoate degradation
- 5-Fluoromuconolactone + H2O <=> F- + 2 H+ + Maleylacetate in the cytosol. 5-fluoromuconolactone lactonohydrolase (EC 3.1.1.45), encoded by xba:C7S18_18470 or pkd:F8A10_09165.
- 4-Fluoromuconolactone + H2O <=> 2 H+ + F- + Maleylacetate in the cytosol. 4-fluoromuconolactone lactonohydrolase (EC 3.1.1.45), encoded by xba:C7S18_18470 or pkd:F8A10_09165.

Xylene degradation
- 2-Hydroxy-5-methyl-cis,cis-muconate <=> 2-Oxo-5-methyl-cis-muconate in the cytosol. 2-Hydroxy-5-Methyl-Cis,Cis-Muconate 2-Oxo-5-Methyl-Cis-Muconate Isomerase (EC 5.3.2.-), encoded by ngo:NGO1048.

Lysine degradation
- 5-Oxopentanoate + H2O + NAD <=> Glutarate + NADH + 2 H+ in the cytosol. glutarate-semialdehyde:NAD+ oxidoreductase (EC 1.2.1.20), encoded by ngk:NGK_0720.

molybdenum cofactor biosynthesis
- Molybdopterin + ATP <=> 5'-O-{[({[(5aR,8R,9aR)-2-amino-4-oxo-6-sulfanyl-7-sulfido-3,5,5a,8,9a,10-hexahydro-4H-pyrano[3,2-g]pteridin-8-yl]methoxy}phosphinato)oxy]phosphinato}adenosine + PPi in the cytosol. ATP:molybdopterin adenylyltransferase (EC 2.7.7.75), encoded by rpne:NCTC8284_03738.
- Molybdate + H+ + 5'-O-{[({[(5aR,8R,9aR)-2-amino-4-oxo-6-sulfanyl-7-sulfido-3,5,5a,8,9a,10-hexahydro-4H-pyrano[3,2-g]pteridin-8-yl]methoxy}phosphinato)oxy]phosphinato}adenosine <=> Mo-molybdopterin + H2O + AMP in the cytosol. Adenylyl-Molybdopterin:Molybdate Molybdate Transferase (Amp-Forming) (EC 2.10.1.1), encoded by jlv:G3257_23770 or aai:AARI_04680 or iva:Isova_2221.

Biosynthesis of type II polyketide backbone
- 7,9,12-Octaketide intermediate 2 <=> 7,9,12-Octaketide intermediate 3 + 2 H2O in the cytosol. R09265 (EC 4.2.1.-), encoded by cai:Caci_3550.

C5-Branched dibasic acid metabolism
- Itaconate + ATP + CoA <=> Itaconyl-CoA + ADP + Phosphate in the cytosol. Itaconate--CoA ligase (ADP-forming) (EC 6.2.1.5), encoded by ngo:NGO0912 or ngo:NGO0913.

superpathway of seleno-compound metabolism
- O-Acetyl-L-serine + Selenide <=> Selenocysteine + Acetate in the cytosol. O3-Acetyl-L-serine acetate-lyase (adding hydrogen sulfide) (EC 2.5.1.47), encoded by ngo:NGO0340 or pfla:Pflav_073950 or salo:EF888_15515.

superpathway of (Kdo)2-lipid A biosynthesis
- D-Ribulose5-phosphate <=> D-Arabinose5-phosphate in the cytosol. D-Arabinose-5-Phosphate Aldose-Ketose-Isomerase (EC 5.3.1.13), encoded by ngk:NGK_1912.

Butanoate metabolism
- BDOH + NAD <=> ACTN + NADH + H+ in the cytosol. (R,R)-Butane-2,3-diol:NAD+ oxidoreductase (EC 1.1.1.4), encoded by ngo:NGO0186.
- (-)-acetoin + NAD <=> DTYL + NADH + H+ in the cytosol. (R)-Acetoin:NAD+ oxidoreductase (EC 1.1.1.303), encoded by ngo:NGO0186.

Carbon fixation in photosynthetic organisms
- D-fructose-6-phosphate + Glyceraldehyde3-phosphate <=> D-Xylulose5-phosphate + D-Erythrose4-phosphate in the cytosol. Transketolase, Putative (EC 2.2.1.1), encoded by ngo:NGO1028.
- Glycerone-phosphate + D-Erythrose4-phosphate <=> Sedoheptulose 1,7-bisphosphate in the cytosol. Sedoheptulose 1,7-Bisphosphate D-Glyceraldehyde-3-Phosphate-Lyase (EC 4.1.2.-, 4.1.2.13), encoded by ngk:NGK_0042.

D-Alanine metabolism
- L-Alanine <=> D-Alanine in the cytosol. ALAR (EC 5.1.1.1), encoded by ngo:NGO1295.
- ATP + 2 D-Alanine => ADP + Phosphate + H+ + Ala-Ala in the cytosol. ALAALAr (EC 6.3.2.4), encoded by gme:Gmet_0415 or ngo:NGO1531.

Caprolactam degradation
- 2-Oxepanone + H2O => 6-Hydroxyhexanoate + H+ in the cytosol. epsilon-Caprolactone lactonohydrolase (EC 3.1.1.-, 3.1.1.17), encoded by lmoi:VV02_08280.

cyanate degradation
- H+ + H2CO3 <=> H2O + CO2 in the cytosol. Carbonic acid hydro-lyase (EC 4.2.1.1), encoded by ngo:NGO2079 or ngo:NGO0574.

Arachidonic acid metabolism
- 15(S)-HPETE + 2 GSH => Oxidized glutathione + 15(S)-HETE + H2O in the cytosol. Glutathione: 15-HPETE oxidoreductase (EC 1.11.1.9), encoded by oih:OB0570.
- 5(S)-HPETE + 2 GSH => 5-HETE + H2O + Oxidized glutathione in the cytosol. Glutathione: 5-HPETE oxidoreductase (EC 1.11.1.9), encoded by oih:OB0570.

Glycosphingolipid biosynthesis - ganglio series
- GM2 + H2O <=> N-Acetyl-beta-D-galactosamine + GM3 in the cytosol. N-Acetyl-D-galactosaminyl-(N-acetylneuraminyl)-D-galactosyl-D- glucosylceramide N-acetylhexosaminohydrolase (EC 3.2.1.52), encoded by gdj:Gdia_1396 or fls:GLV81_17580.

Steroid hormone biosynthesis
- Estrone 3-sulfate + H2O => Estrone + Sulfate + H+ in the cytosol. Estrone 3-sulfate sulfohydrolase (EC 3.1.6.1, 3.1.6.2), encoded by pcay:FRD00_07775.

unsaturated, even numbered fatty acid beta-oxidation
- 3-Hydroxybutanoyl-CoA <=> H2O + Crotonyl-CoA in the cytosol. Atech2 (EC 4.2.1.119, 4.2.1.17, 4.2.1.55), encoded by dex:HWD60_13890.

glycerol degradation V
- Glycerone + Phosphoenolpyruvate => Pyruvate + Glycerone-phosphate in the cytosol. Phosphoenolpyruvate:glycerone phosphotransferase (EC 2.7.1.121), encoded by cqf:GBG65_15510.

pyoverdine I biosynthesis
- 2 N5-formyl-N5-hydroxy-L-ornithine + L-Glutamate + L-Lysine + L-Arginine + 2 L-Serine + L-Tyrosine + 2 L-Threonine + L-2,4-Diaminobutyrate <=> ferribactin + 12 H2O in the cytosol. RXN-11126, no gene assigned.
- 11 ATP + L-Glutamate + L-Lysine + L-Arginine + 2 L-Serine + L-Tyrosine + 2 L-Threonine + L-2,4-Diaminobutyrate + 2 N5-formyl-N5-hydroxy-L-ornithine <=> H2O + 11 PPi + 11 AMP + 22 H+ + ferribactin in the cytosol. rxn42091_c, no gene assigned.

nitrate reduction I (denitrification)
- Nitrate [extracellular] + Nitrite [extracellular] <=> Nitrite [cytosol] + Nitrate [cytosol]. Trans-Rxn0-239.Cp, no gene assigned.

iron reduction and absorption
- 2 Fe2+ [extracellular] <=> 2 Fe2+ [cytosol]. RXN-9458.ce, no gene assigned.

L-lysine biosynthesis I
- Pyruvate + L-Aspartate4-semialdehyde => Dihydrodipicolinate + 2 H2O + H+ in the cytosol. L-Aspartate-4-Semialdehyde Hydro-Lyase (Adding Pyruvate And Cyclizing) (EC 4.2.1.52), no gene assigned.

nitrite-dependent anaerobic methane oxidation
- 2 NO <=> O2 + N2 in the cytosol. R09996, no gene assigned.